# Carbapenem biosynthesis - Corynebacterium sp. NML98-0116
KEGG pathway corn00332
Organism: Corynebacterium sp. NML98-0116 (Prokaryotes > Bacteria > Actinomycetota > Corynebacterium)
Derived from the reference map by orthology, which does not show that the pathway is active here.
Only part of this genome's gene assignments is listed here.
Class: Metabolism > Biosynthesis of other secondary metabolites

Reactions:
L-Glutamate => L-Glutamyl 5-phosphate. ATP + L-Glutamate <=> ADP + L-Glutamyl 5-phosphate (R00239, EC 2.7.2.11). Catalysed by glutamate 5-kinase: BJP05_02565.
L-Glutamyl 5-phosphate => L-Glutamate 5-semialdehyde. L-Glutamate 5-semialdehyde + Orthophosphate + NADP+ <=> L-Glutamyl 5-phosphate + NADPH + H+ (R03313, EC 1.2.1.41). Catalysed by glutamate-5-semialdehyde dehydrogenase: BJP05_02575.
